Cardiolipin Biosynthesis CL(18:4(6Z,9Z,12Z,15Z)/18:4(6Z,9Z,12Z,15Z)/18:4(6Z,9Z,12Z,15Z)/18:0) (SMP0298202)

Organism: Mus musculus
Category: Metabolite Pathway / Metabolic

Description
Cardiolipin (CL) is an important component of the inner mitochondrial membrane where it constitutes about 20% of the total lipid composition. It is essential for the optimal function of numerous enzymes that are involved in mitochondrial energy metabolism (Wikipedia). Cardiolipin biosynthesis occurs mainly in the mitochondria, but there also exists an alternative synthesis route for CDP-diacylglycerol that takes place in the endoplasmic reticulum. This second route may supplement this pathway. All membrane-localized enzymes are coloured dark green in the image. First, dihydroxyacetone phosphate (or glycerone phosphate) from glycolysis is used by the cytosolic enzyme glycerol-3-phosphate dehydrogenase [NAD(+)] to synthesize sn-glycerol 3-phosphate. Second, the mitochondrial outer membrane enzyme glycerol-3-phosphate acyltransferase esterifies an acyl-group to the sn-1 position of sn-glycerol 3-phosphate to form 1-acyl-sn-glycerol 3-phosphate (lysophosphatidic acid or LPA). Third, the enzyme 1-acyl-sn-glycerol-3-phosphate acyltransferase converts LPA into phosphatidic acid (PA or 1,2-diacyl-sn-glycerol 3-phosphate) by esterifying an acyl-group to the sn-2 position of the glycerol backbone. PA is then transferred to the inner mitochondrial membrane to continue cardiolipin synthesis. Fourth, magnesium-dependent phosphatidate cytidylyltransferase catalyzes the conversion of PA into CDP-diacylglycerol. Fifth, CDP-diacylglycerol--glycerol-3-phosphate 3-phosphatidyltransferase synthesizes phosphatidylglycerophosphate (PGP). Sixth, phosphatidylglycerophosphatase and protein-tyrosine phosphatase dephosphorylates PGP to form phosphatidylglycerol (PG). Last, cardiolipin synthase catalyzes the synthesis of cardiolipin by transferring a phosphatidyl group from a second CDP-diacylglycerol to PG. It requires a divalent metal cation cofactor.

References
PMID 3027100, PMID 3755721, PMID 3015943, PMID 1721057, PMID 16682971, PMID 16141072